Amino sugar and nucleotide sugar metabolism in Staphylococcus cohnii
Subsystem of 29382.24 (emmamglass/PATHGENN), a genome-scale metabolic model of Staphylococcus cohnii. It holds 18 reactions and 20 genes.
The model file names no subsystems; reactions are grouped by the subsystem or pathway that their identifiers have in BiGG, VMH, KEGG or MetaCyc, so a group may be only a fragment of its pathway.
Gene identifiers with a prefix, such as snl:BJD96_02425, appear to be sequence matches in KEGG and can belong to other species.

1. chitobiose N-acetylglucosaminohydrolase, EC 3.2.1.52
   Chitobiose + H2O <-> 2 N-Acetyl-beta-D-glucosamine  (cytosol)
   Genes: snl:BJD96_02425

2. Protein-N(pai)-phosphohistidine:sugar N(pai)-phosphotransferase, EC 2.7.1.69
   N-Acetyl-beta-D-glucosamine + Protein N-pros-phosphohistidine <-> N-Acetyl-D-glucosamine 6-phosphate + Protein histidine  (cytosol)
   Genes: scoh:BZ166_09760

3. N-Acetyl-D-glucosamine 6-phosphate 2-epimerase, EC 5.1.3.9
   N-Acetyl-D-glucosamine 6-phosphate <-> N-Acetylmannosamine 6-phosphate  (cytosol)
   Genes: scoh:BZ166_06425

4. ATP:N-acyl-D-mannosamine 6-phosphotransferase, EC 2.7.1.60
   ATP + N-Acetyl-D-mannosamine <-> ADP + H+ + N-Acetylmannosamine 6-phosphate  (cytosol)
   Genes: sarl:SAP2_03850

5. N-Acetyl-D-glucosamine-6-phosphate amidohydrolase, EC 3.5.1.25
   H2O + N-Acetyl-D-glucosamine 6-phosphate <-> Acetate + D-Glucosamine phosphate  (cytosol)
   Genes: snl:BJD96_11355

6. D-Glucosamine-6-Phosphate Aminohydrolase (Ketol Isomerizing), EC 3.5.99.6
   D-Glucosamine phosphate + H2O <-> NH3 + 6-O-phosphonato-beta-D-fructofuranose  (cytosol)
   Genes: sbac:BVH56_02370 or seqo:SE1039_23270 or scoh:BZ166_02685

7. Phosphoglucosamine Mutase, EC 5.4.2.10
   D-Glucosamine phosphate <-> D-Glucosamine1-phosphate  (cytosol)
   Genes: snl:BJD96_03995

8. Glucosamine-1-Phosphate N-Acetyltransferase, EC 2.3.1.157
   Acetyl-CoA + D-Glucosamine1-phosphate -> CoA + H+ + N-Acetyl-D-glucosamine1-phosphate  (cytosol)
   Genes: sxy:BE24_07100

9. Udp-N-Acetylglucosamine Diphosphorylase, EC 2.7.7.23
   N-Acetyl-D-glucosamine1-phosphate + UTP <-> PPi + UDP-N-acetylglucosamine  (cytosol)
   Genes: sxy:BE24_07100 or pmq:PM3016_6624

10. Phosphoenolpyruvate:Udp-N-Acetyl-D-Glucosamine 1-Carboxyvinyl-Transferase, EC 2.5.1.7
   UDP-N-acetylglucosamine + Phosphoenolpyruvate -> UDP-N-acetylglucosamine enolpyruvate + Phosphate  (cytosol)
   Genes: snl:BJD96_04180 or scoh:BZ166_08405

11. UDP-N-acetylmuramate:NADP+ oxidoreductase, EC 1.1.1.158, 1.3.1.98
   NADP + UDP-MurNAc <-> UDP-N-acetylglucosamine enolpyruvate + NADPH + H+  (cytosol)
   Genes: snl:BJD96_11170

12. UDP-N-acetylmuramate:NADP+ oxidoreductase, EC 1.1.1.158, 1.3.1.98
   UDP-MurNAc + NAD <-> NADH + H+ + UDP-N-acetylglucosamine enolpyruvate  (cytosol)
   Genes: snl:BJD96_11170

13. UDP-N-acetyl-D-glucosamine 2-epimerase, EC 5.1.3.14
   UDP-N-acetylglucosamine <-> UDP-N-acetyl-D-mannosamine  (cytosol)
   Genes: scoh:BZ166_08350

14. N-Acetylmuramate 6-Phosphate Hydro-Lyase (N-Acetyl-D-Glucosamine 6-Phosphate Forming), EC 4.2.1.126
   2-acetamido-3-O-[(1R)-1-carboxylatoethyl]-2-deoxy-6-O-phosphonato-beta-D-glucopyranose + H2O <-> D-Lactate + N-Acetyl-D-glucosamine 6-phosphate  (cytosol)
   Genes: scoh:BZ166_07410

15. Protein-N(pai)-phosphohistidine:sugar N(pai)-phosphotransferase, EC 2.7.1.69
   N-Acetylmuramate + Protein N-pros-phosphohistidine <-> 2-acetamido-3-O-[(1R)-1-carboxylatoethyl]-2-deoxy-6-O-phosphonato-beta-D-glucopyranose + Protein histidine  (cytosol)
   Genes: scoh:BZ166_11180

16. Udp-4-Deoxy-4-Formamido-L-Arabinose:Undecaprenyl-Phosphate 4-Deoxy-4-Formamido-L-Arabinosyltransferase, EC 2.4.2.-, 2.7.8.30
   UDP-L-Ara4FN + H+ + Undecaprenylphosphate <-> Undecaprenyl phosphate alpha-L-Ara4FN + UDP  (cytosol)
   Genes: pmai:CF386_11325

17. acetyl-CoA:UDP-4-amino-4,6-dideoxy-N-acetyl-beta-L-altrosamine 4-N-acetyltransferase, EC 2.3.1.-, 2.3.1.202
   UDP-2-acetamido-4-amino-2,4,6-trideoxy-beta-L-altrose + Acetyl-CoA -> UDP-2,4-bis(acetamido)-2,4,6-trideoxy-beta-L-altropyranose + CoA + H+  (cytosol)
   Genes: calo:Cal7507_5341

18. N-Acetylneuraminate pyruvate-lyase (N-acetyl-D-mannosamine-forming), EC 4.1.3.3
   5-acetamido-3,5-dideoxy-D-glycero-beta-D-galacto-non-2-ulopyranosonate <-> N-Acetyl-D-mannosamine + Pyruvate  (cytosol)
   Genes: scoh:BZ166_06440